Urea cycle in Escherichia coli E128010
Subsystem of AGORA2 Escherichia coli E128010, a genome-scale metabolic model of Escherichia coli E128010, version 2.01. It holds 8 reactions and 18 genes.

- Acetyl-CoA + L-glutamate -> N-acetyl-L-glutamate(2-) + CoA + H+ in the cytosol. N-acetylglutamate synthase (EC 2.3.1.1), encoded by 670894.3.3697_1.peg.
- N(2)-acetyl-L-ornithine + H2O <-> Acetate + Ornithine in the cytosol. Acetylornithine deacetylase, reversible (EC 3.5.1.14, 3.5.1.16), encoded by 670894.3.1391_14.peg or 670894.3.3891_14.peg or 670894.3.5137_10.peg or 670894.3.999_8.peg.
- L-arginine + Glycine <-> guanidinoacetic acid + Ornithine in the cytosol. Glycine Amidinotransferase, Cytosolic (EC 2.1.4.1), encoded by ECE128010_RS13105 or ECE128010_RS06275 or ECE128010_RS21705 or ECE128010_RS04905.
- Carbamoyl phosphate + Ornithine <-> L-citrulline + H+ + phosphate in the cytosol. ornithine carbamoyltransferase (EC 2.1.3.3), encoded by 670894.3.1825_21.peg.
- H+ + Ornithine -> CO2 + Putrescine in the cytosol. Ornithine Decarboxylase (EC 4.1.1.17), encoded by (WP_001342032.1 or WP_000839766.1 or ECE128010_RS03245 or ECE128010_RS18995) or (WP_001120730.1 or ECE128010_RS07745).
- S-Adenosylmethioninamine + Putrescine -> 5-Methylthioadenosine + H+ + Spermidine in the cytosol. Spermidine Synthase (EC 2.5.1.16), encoded by ECE128010_RS08320.
- 2-acetamido-5-oxopentanoate + NADP+ + phosphate <-> N-acetyl-L-gamma-glutamyl phosphate(3-) + H+ + NADPH in the cytosol. N-acetyl-g-glutamyl-phosphate reductase (EC 1.2.1.38), encoded by 670894.3.2477.peg.
- L-Glutamate 5-semialdehyde -> 1-Pyrroline-5-carboxylate + H2O + H+ in the cytosol. L-Glutamate 5-Semialdehyde Dehydratase (Spontaneous), no gene assigned.

Genes: 670894.3.3697_1.peg, 670894.3.1391_14.peg, 670894.3.3891_14.peg, 670894.3.5137_10.peg, 670894.3.999_8.peg, 670894.3.2477.peg, ECE128010_RS13105, ECE128010_RS06275, ECE128010_RS21705, ECE128010_RS04905, 670894.3.1825_21.peg, WP_001342032.1, WP_000839766.1, ECE128010_RS03245, ECE128010_RS18995, WP_001120730.1, ECE128010_RS07745, ECE128010_RS08320